NAD metabolism in Escherichia coli LCT EC106
Subsystem of AGORA2 Escherichia coli LCT EC106, a genome-scale metabolic model of Escherichia coli LCT EC106, version 2.01. It holds 20 reactions and 31 genes.

1. L-aspartate oxidase (ASPO1), EC 1.4.3.16
   L-aspartate + Water + O2 -> Hydrogen peroxide + Ammonium + Oxaloacetate  (cytosol)
   Genes: UW5_RS0104265 or WP_001094473.1
   MetaNetX MNXR81763

2. L-aspartate oxidase (ASPO5), EC 1.4.3.16
   L-aspartate + Fumarate -> proton + Iminoaspartate + Succinate  (cytosol)

3. quinolinate synthase (QULNS), EC 4.1.99.-
   Dihydroxyacetone phosphate + Iminoaspartate -> 2 Water + hydrogenphosphate + quinolinate(2-)  (cytosol)
   Genes: 1163386.3.3571.peg
   MetaNetX MNXR84092

4. Nicotinate-Nucleotide Diphosphorylase (Carboxylating) (NNDPR), EC 2.4.2.19
   2 proton + 5-Phospho-alpha-D-ribose 1-diphosphate + quinolinate(2-) -> Carbon dioxide + Nicotinate D-ribonucleotide + Diphosphate  (cytosol)
   Genes: 1163386.3.2584.peg
   Rhea 12736; KEGG R03348; MetaNetX MNXR101980

5. Nicotinate-Nucleotide Adenylyltransferase (NNATr), EC 2.7.7.1, 2.7.7.18
   ATP + proton + Nicotinate D-ribonucleotide -> Deamino-NAD+ + Diphosphate  (cytosol)
   Genes: 1163386.3.3480.peg
   Rhea 22863; KEGG R03005; MetaNetX MNXR101978

6. NAD synthase (nh3) (NADS1), EC 6.3.1.5, 6.3.5.1
   ATP + Deamino-NAD+ + Ammonium -> AMP + proton + Nicotinamide adenine dinucleotide + Diphosphate  (cytosol)
   Genes: 1163386.3.1634.peg
   Rhea 21191; KEGG R00189; MetaNetX MNXR101897

7. NAD Synthase (Glutamine-Hydrolysing) (NADS2), EC 6.3.5.1
   ATP + Deamino-NAD+ + L-glutamine + Water -> AMP + L-glutamate + proton + Nicotinamide adenine dinucleotide + Diphosphate  (cytosol)
   Genes: WP_000970080.1
   Rhea 24387; KEGG R00257; MetaNetX MNXR97678

8. Nicotinate-nucleotide dimethylbenzimidazole phosphoribosyltransferase (NNDMBRT), EC 2.4.2.21
   5,6-Dimethylbenzimidazole + Nicotinate D-ribonucleotide -> N1-(5-Phospho-alpha-D-ribosyl)-5,6-dimethylbenzimidazole + proton + Nicotinate  (cytosol)
   Genes: UW5_RS0111165 or WP_001166163.1
   MetaNetX MNXR3837

9. NAPRTase (NAPRT), EC 2.4.2.11
   proton + Nicotinate + 5-Phospho-alpha-D-ribose 1-diphosphate -> Nicotinate D-ribonucleotide + Diphosphate  (cytosol)
   Genes: UW5_RS0120150 or WP_001304764.1
   MetaNetX MNXR101910

10. Nicotinate D-Ribonucleotide Phosphohydrolase (NT5C), EC 3.1.3.-, 3.1.3.5
   Water + Nicotinate D-ribonucleotide -> Nicotinate D-ribonucleoside + hydrogenphosphate  (cytosol)
   Genes: UW5_RS0118225 or UW5_RS0118215 or UW5_RS0118210 or UW5_RS0100535
   Rhea 30938; KEGG R03346; MetaNetX MNXR102027

11. nucleotide phosphatase (NP1_r), EC 2.4.2.1
   proton + Nicotinate + alpha-D-Ribose 1-phosphate <-> Nicotinate D-ribonucleoside + hydrogenphosphate  (cytosol)
   Genes: UW5_RS0113690 or (WP_000224879.1 or WP_000283878.1)
   MetaNetX MNXR3856

12. L-aspartate oxidase (ASPO6), EC 1.4.3.16
   L-aspartate + O2 -> Hydrogen peroxide + proton + Iminoaspartate  (cytosol)
   Genes: 1163386.3.565.peg
   MetaNetX MNXR81767

13. NAD Kinase (NADK), EC 2.7.1.23
   ATP + Nicotinamide adenine dinucleotide -> ADP + proton + Nicotinamide adenine dinucleotide phosphate  (cytosol)
   Genes: UW5_RS0104445
   Rhea 18632; KEGG R00104; MetaNetX MNXR101882

14. NAD kinase (dTTP) (NADK2), EC 2.7.1.23
   dTTP + Nicotinamide adenine dinucleotide -> dTDP + proton + Nicotinamide adenine dinucleotide phosphate  (cytosol)
   Genes: UW5_RS0104445
   MetaNetX MNXR94325

15. NADP phosphatase (NADPPPS), EC 3.1.3.-, 3.1.3.1, 3.1.3.2
   Water + Nicotinamide adenine dinucleotide phosphate -> Nicotinamide adenine dinucleotide + hydrogenphosphate  (cytosol)
   Genes: WP_001298457.1

16. nicotinamide-nucleotide adenylyltransferase (NMNAT), EC 2.7.7.1, 2.7.7.18
   ATP + proton + NMN -> Nicotinamide adenine dinucleotide + Diphosphate  (cytosol)
   Genes: (UW5_RS0113720 or UW5_RS0111730) or UW5_RS0118750
   Rhea 21363; KEGG R00137; MetaNetX MNXR95841

17. NMN phosphatase (NMNPH), EC 3.1.3.2
   ADP + proton + NMN -> ATP + N-Ribosylnicotinamide  (cytosol)
   Genes: (UW5_RS0113720 or UW5_RS0111730) or UW5_RS0113885
   MetaNetX MNXR4644

18. Purine-Nucleoside Phosphorylase (PNP), EC 2.4.2.-, 2.4.2.1
   hydrogenphosphate + N-Ribosylnicotinamide <-> proton + Nicotinamide + alpha-D-Ribose 1-phosphate  (cytosol)
   Genes: UW5_RS0113690 or (WP_000283878.1 or WP_000224879.1)
   KEGG R02294; MetaNetX MNXR103048

19. nicotinamidase (NNAM), EC 3.5.1.19
   Water + Nicotinamide -> Nicotinate + Ammonium  (cytosol)
   Genes: UW5_RS0109780
   MetaNetX MNXR83458

20. NAD(P) transhydrogenase (B-specific) (THD1), EC 1.6.1.1
   Nicotinamide adenine dinucleotide + Nicotinamide adenine dinucleotide phosphate - reduced <-> Nicotinamide adenine dinucleotide - reduced + Nicotinamide adenine dinucleotide phosphate  (cytosol)
   Genes: (WP_001120806.1 or UW5_RS0118345) or UW5_RS0108935 or (UW5_RS0108930 or WP_000014036.1)
   MetaNetX MNXR3771